One subsystem of AGORA2 Streptococcus agalactiae GB00112, a genome-scale metabolic model of Streptococcus agalactiae GB00112, version 2.01: 13 reactions and 15 genes.

1. 3,4-Dihydroxy-2-butanone-4-phosphate synthase, EC 4.1.99.12
   D-ribulose 5-phosphate(2-) → 3,4-dihydroxy-2-butanone 4-phosphate + Formate + H+  (cytosol)
   Genes: 1178526.3.530_6.peg

2. riboflavin synthase, EC 2.5.1.9
   4-(1-D-Ribitylamino)-5-aminouracil + 3,4-dihydroxy-2-butanone 4-phosphate → 6,7-Dimethyl-8-(1-D-ribityl)lumazine + 2 H2O + phosphate  (cytosol)
   Genes: 1178526.3.531_8.peg

3. riboflavin synthase, EC 2.5.1.9
   2 6,7-Dimethyl-8-(1-D-ribityl)lumazine → 4-(1-D-Ribitylamino)-5-aminouracil + Riboflavin  (cytosol)
   Genes: 1178526.3.529_10.peg

4. Riboflavin Kinase, EC 2.7.1.26
   ATP + Riboflavin → ADP + FMN + H+  (cytosol)
   Genes: 1178526.3.1137_19_17.peg

5. FMN Adenylyltransferase, EC 2.7.7.2
   ATP + FMN + H+ → FAD + Diphosphate  (cytosol)
   Genes: 1178526.3.1137_19_17.peg

6. FMN reductase, EC 1.5.1.29
   FMN + H+ + NADH → Reduced FMN + NAD+  (cytosol)
   Genes: WP_000673647.1 or QOR44_RS05405

7. diaminohydroxyphosphoribosylaminopryrimidine deaminase (25drapp), EC 3.5.4.26
   2,5-Diamino-6-(ribosylamino)-4-(3H)-pyrimidinone 5-phosphate + H2O + H+ → 5-Amino-6-(5-phosphoribosylamino)uracil + Ammonium  (cytosol)
   Genes: 1178526.3.528_2_5.peg

8. 5-amino-6-(5-phosphoribosylamino)uracil reductase, EC 1.1.1.193
   5-Amino-6-(5-phosphoribosylamino)uracil + H+ + NADPH → 5-Amino-6-(5-phosphoribitylamino)uracil + NADP+  (cytosol)
   Genes: 1178526.3.528_2_5.peg

9. pyrimidine phosphatase, EC 3.1.3.-
   5-Amino-6-(5-phosphoribitylamino)uracil + H2O → 4-(1-D-Ribitylamino)-5-aminouracil + phosphate  (cytosol)

10. GTP cyclohydrolase II, EC 3.5.4.25
   GTP + 3 H2O → 2,5-Diamino-6-hydroxy-4-(5-phosphoribosylamino)-pyrimidine + Formate + 2 H+ + Diphosphate  (cytosol)
   Genes: 1178526.3.530_6.peg

11. diaminohydroxyphosphoribosylaminopyrimidine deaminase, EC 3.5.4.26
   2,5-Diamino-6-hydroxy-4-(5-phosphoribosylamino)-pyrimidine + H2O + H+ → 5-Amino-6-(5-phosphoribosylamino)uracil + Ammonium  (cytosol)
   Genes: GB112_RS117935 and GB112_RS117935

12. GTP diphosphokinase, EC 2.7.6.5
   ATP + GTP → AMP + Guanosine 3-diphosphate 5-triphosphate + H+  (cytosol)
   Genes: GB112_RS119935 or (GB112_RS111180 or WP_000061344.1 or GB112_RS115470 or QOR44_RS09180 or WP_000449644.1)

13. 5-Nucleotidase (dTMP), EC 3.1.3.35, 3.1.3.5, 3.1.3.89
   H2O + NMN → phosphate + N-Ribosylnicotinamide  (cytosol)
   Genes: GB112_RS111160

Subsystem: Vitamin B2 metabolism